Valine, leucine and isoleucine degradation - Cupriavidus sp. DF5525
KEGG pathway cupd00280
Organism: Cupriavidus sp. DF5525 (Prokaryotes > Bacteria > Betaproteobacteria > Cupriavidus)
Derived from the reference map by orthology, which does not show that the pathway is active here.
Only part of this genome's gene assignments is listed here.
Class: Metabolism > Amino acid metabolism

## Reactions
4-Methyl-2-oxopentanoate + Thiamin diphosphate => 3-Methyl-1-hydroxybutyl-ThPP. 4-Methyl-2-oxopentanoate + Thiamin diphosphate <=> 3-Methyl-1-hydroxybutyl-ThPP + CO2 (R07601, EC 1.2.4.4). Catalysed by 2-oxoisovalerate dehydrogenase E1 component subunit alpha: pdhA (ABNX08_030515).
3-Methyl-1-hydroxybutyl-ThPP + Enzyme N6-(lipoyl)lysine <=> [Dihydrolipoyllysine-residue (2-methylpropanoyl)transferase] S-(3-methylbutanoyl)dihydrolipoyllysine + Thiamin diphosphate (R07602, EC 1.2.4.4). Catalysed by 2-oxoisovalerate dehydrogenase E1 component subunit alpha: pdhA.
(R)-Methylmalonyl-CoA <=> Succinyl-CoA (R00833, EC 5.4.99.2). Catalysed by methylmalonyl-CoA mutase: scpA (ABNX08_032830).
3-Methyl-2-oxobutanoic acid + Thiamin diphosphate => 2-Methyl-1-hydroxypropyl-ThPP. 3-Methyl-2-oxobutanoic acid + Thiamin diphosphate <=> 2-Methyl-1-hydroxypropyl-ThPP + CO2 (R07599, EC 1.2.4.4). Catalysed by 2-oxoisovalerate dehydrogenase E1 component subunit alpha: pdhA.
2-Methyl-1-hydroxypropyl-ThPP + Enzyme N6-(lipoyl)lysine <=> [Dihydrolipoyllysine-residue (2-methylpropanoyl)transferase] S-(2-methylpropanoyl)dihydrolipoyllysine + Thiamin diphosphate (R07600, EC 1.2.4.4). Catalysed by 2-oxoisovalerate dehydrogenase E1 component subunit alpha: pdhA.
(S)-3-Methyl-2-oxopentanoic acid + Thiamin diphosphate => 2-Methyl-1-hydroxybutyl-ThPP. (S)-3-Methyl-2-oxopentanoic acid + Thiamin diphosphate <=> 2-Methyl-1-hydroxybutyl-ThPP + CO2 (R07603, EC 1.2.4.4). Catalysed by 2-oxoisovalerate dehydrogenase E1 component subunit alpha: pdhA.
Enzyme N6-(lipoyl)lysine + 2-Methyl-1-hydroxybutyl-ThPP => [Dihydrolipoyllysine-residue (2-methylpropanoyl)transferase] S-(2-methylbutanoyl)dihydrolipoyllysine + Thiamin diphosphate. 2-Methyl-1-hydroxybutyl-ThPP + Enzyme N6-(lipoyl)lysine <=> [Dihydrolipoyllysine-residue (2-methylpropanoyl)transferase] S-(2-methylbutanoyl)dihydrolipoyllysine + Thiamin diphosphate (R07604, EC 1.2.4.4). Catalysed by 2-oxoisovalerate dehydrogenase E1 component subunit alpha: pdhA.
(S)-2-Methylbutanoyl-CoA => 2-Methylbut-2-enoyl-CoA. (S)-2-Methylbutanoyl-CoA + Acceptor <=> 2-Methylbut-2-enoyl-CoA + Reduced acceptor (R03172, EC 1.3.8.1). Catalysed by butyryl-CoA dehydrogenase: ABNX08_000635.
2-Methylacetoacetyl-CoA => Propanoyl-CoA + Acetyl-CoA. Propanoyl-CoA + Acetyl-CoA <=> CoA + 2-Methylacetoacetyl-CoA (R00927, EC 2.3.1.16). Catalysed by acetyl-CoA acyltransferase: ABNX08_039390.
Acetyl-CoA <=> Acetoacetyl-CoA. 2 Acetyl-CoA <=> CoA + Acetoacetyl-CoA (R00238, EC 2.3.1.16). Catalysed by acetyl-CoA acyltransferase: ABNX08_039390.
2-Methylpropanoyl-CoA => 2-Methylprop-2-enoyl-CoA. 2-Methylpropanoyl-CoA + Acceptor <=> 2-Methylprop-2-enoyl-CoA + Reduced acceptor (R02661, EC 1.3.8.1). Catalysed by butyryl-CoA dehydrogenase: ABNX08_000635.
(S)-3-Hydroxyisobutyrate <=> (S)-Methylmalonate semialdehyde. (S)-3-Hydroxyisobutyrate + NAD+ <=> (S)-Methylmalonate semialdehyde + NADH + H+ (R05066, EC 1.1.1.31). Catalysed by 3-hydroxyisobutyrate dehydrogenase: mmsB (ABNX08_008000), mmsB (ABNX08_025235).
2-Methyl-3-oxopropanoate => Propanoyl-CoA. 2-Methyl-3-oxopropanoate + CoA + NAD+ <=> Propanoyl-CoA + CO2 + NADH + H+ (R00922, EC 1.2.1.27). Catalysed by malonate-semialdehyde dehydrogenase (acetylating) / methylmalonate-semialdehyde dehydrogenase: ABNX08_024205.

## Modules complete in this genome
Leucine degradation, leucine => acetoacetate + acetyl-CoA (M00036)
